Pathway: DNA replication - Rickettsia endosymbiont of Culicoides impunctatus
KEGG pathway rem03030
Organism: Rickettsia endosymbiont of Culicoides impunctatus (Prokaryotes > Bacteria > Alphaproteobacteria > Rickettsia)
Projected from a reference pathway through KEGG orthologs, so not all of it need apply to this organism.
Only part of this genome's gene assignments is listed here.
Class: Genetic Information Processing > Replication and repair

[Genes]
  ligA (LF885_00475): DNA ligase (NAD+) [K01972; EC 6.5.1.2]
  dnaG (LF885_00215): DNA primase [K02316; EC 2.7.7.101]
  dnaE (LF885_05660): DNA polymerase III subunit alpha [K02337; EC 2.7.7.7]
  dnaN (LF885_00540): DNA polymerase III subunit beta [K02338; EC 2.7.7.7]
  holA (LF885_01725): DNA polymerase III subunit delta [K02340; EC 2.7.7.7]
  dnaQ (LF885_03250): DNA polymerase III subunit epsilon [K02342; EC 2.7.7.7]
  dnaX (LF885_00775): DNA polymerase III subunit gamma/tau [K02343; EC 2.7.7.7]
  ssb (LF885_05680): single-strand DNA-binding protein [K03111]
  rnhA (LF885_04890): ribonuclease HI [K03469; EC 3.1.26.4]
